Cholesterol metabolism in Pseudomonas aeruginosa PA45
Subsystem of AGORA2 Pseudomonas aeruginosa PA45, a genome-scale metabolic model of Pseudomonas aeruginosa PA45, version 2.01. It holds 4 reactions and 4 genes.
Reactions are grouped by the subsystem they have in other AGORA2 strains.

1. Dimethylallyltranstransferase (DMATT), EC 2.5.1.1
   Dimethylallyl diphosphate + Isopentenyl diphosphate => Geranyl diphosphate + Diphosphate  (cytoplasm)
   Genes: unknown genes and H734_RS16665

2. Geranyltranstransferase (GRTT), EC 2.5.1.10
   Geranyl diphosphate + Isopentenyl diphosphate => Farnesyl diphosphate + Diphosphate  (cytoplasm)
   Genes: (unknown gene and H734_RS16665 and unknown genes or H734_RS16665

3. Farnesyltranstransferase (Trans, Trans, Cis-Geranylgeranyl Diphosphate-Generating) (FT), EC 2.5.1.-
   Farnesyl diphosphate + Isopentenyl diphosphate => Diphosphate + trans,trans,cis-Geranylgeranyl diphosphate  (cytoplasm)
   Genes: H734_RS14630

4. (S)-2,3-epoxysqualene synthase (SSQEPXS), EC 5.4.99.7
   lanosterol => (S)-2,3-epoxysqualene  (cytoplasm)
   Genes: WP_003120080.1 or H734_RS08150

Genes: H734_RS16665, H734_RS14630, WP_003120080.1, H734_RS08150